Glucosinolate biosynthesis in Listeria monocytogenes SLCC2372
Subsystem of Path2Models BMID000000142581, a genome-scale metabolic model of Listeria monocytogenes SLCC2372. It holds 3 reactions and 1 gene.
The model assigns no subsystems; reactions are grouped by the KEGG pathway of their KEGG reaction, so a group may be only a fragment of its pathway. Arrows are two-way because the pipeline did not curate directions.

1. L-Valine:2-oxoglutarate aminotransferase, EC 2.6.1.42, 2.6.1.6
   3-methyl-2-oxobutanoate + L-glutamate <=> L-valine zwitterion + 2-oxoglutarate  (intracellular)
   Genes: LMOSLCC2372_0992

2. L-Isoleucine:2-oxoglutarate aminotransferase, EC 2.6.1.42, 2.6.1.67
   2-oxoglutarate + L-isoleucine zwitterion <=> (S)-3-methyl-2-oxovalerate + L-glutamate  (intracellular)
   Genes: LMOSLCC2372_0992

3. L-Leucine:2-oxoglutarate aminotransferase, EC 2.6.1.42, 2.6.1.6, 2.6.1.67
   4-methyl-2-oxopentanoate + L-glutamate <=> L-leucine zwitterion + 2-oxoglutarate  (intracellular)
   Genes: LMOSLCC2372_0992